Cardiolipin Biosynthesis CL(10:0/14:1(9Z)/18:1(9Z)/22:0) (SMP0003857, PW004655)

Organism: Saccharomyces cerevisiae
Category: Metabolite Pathway / Metabolic

Summary
The biosynthesis of cardiolipin (CL) begins in the endoplasmic reticulum. Glycerone phosphate interacts with an NADPH resulting in the release of NADP and glycerol 3-phosphate. Glycerol 3-phosphate reacts with glycerol-3-phosphate O-acyltransferase resulting in the release of 1-acyl-sn-glycerol 3-phosphate (lysophosphatidic acid or LysoPA). The resulting compound reacts with an acyl-CoA via lysophosphatidate acyltransferase, resulting in the release of a phosphatidic acid (PA or 1,2-diacyl-sn-glycerol 3-phosphate). Phosphatidic acid is transported to the mitochondrial outer membrane. Once in, it gets transported into the mitochondrial inner membrane. The phosphatidic acid reacts with cytidine triphosphate through a phosphatidate cytidyltransferase resulting in the release of a CDP-diacylglycerol (CDP-DG). The resulting compound reacts with a glycerol 3-phosphate through a CDP-diacylglycerol-glycerol-3-phosphate 3-phosphatidyltransferase resulting in the release of cytidine monophosphate and phosphatidylglycerophosphate (PGP). PGP reacts with phosphatidylglycerophosphatase GEP4 resulting in the release of phosphatidylglycerol (PG). PG reacts with a CDP-DG through a cardiolipin synthase resulting in the release of CL and cytidine monophosphate. Cardiolipin remodelling begins with the removal of an acyl chain to form 1-monolysocardiolipin (1-MLCL) via the lipase Cld1p. This is followed by the enzyme Taz1p transferring an acyl chain from a phospholipid (e.g. phosphatidylcholine) to reform cardiolipin.

Proteins
Glycerol-3-phosphate O-acyltransferase 2 (GPT2, P36148); Glycerol-3-phosphate O-acyltransferase 1 (SCT1, P32784); acyl-CoA:lyso-phospholipid acyltransferase (ALE1, Q08548); Probable 1-acyl-sn-glycerol-3-phosphate acyltransferase (SLC1, P33333); Lipase 4 (TGL4, P36165); Lysophosphatidic acid:oleoyl-CoA acyltransferase 1 (LOA1, Q06508); Lipase 5 (TGL5, Q12043); CDP-diacylglycerol--glycerol-3-phosphate 3-phosphatidyltransferase (PGS1, P25578); Phosphatidate cytidylyltransferase, mitochondrial (TAM41, P53230); Phosphatidylglycerophosphatase GEP4, mitochondrial (GEP4, P38812); Protein UPS1, mitochondrial (UPS1, Q05776); Mitochondrial distribution and morphology protein 34 (MDM34, P53083); Phosphatidate cytidylyltransferase (CDS1, P38221); Mitochondrial distribution and morphology protein 35 (MDM35, O60200); Maintenance of mitochondrial morphology protein 1 (MMM1, P41800); Mitochondrial distribution and morphology protein 10 (MDM10, P18409); Mitochondrial distribution and morphology protein 12 (MDM12, Q92328); Cardiolipin synthase (CMP-forming) (CRD1, Q07560); lipase Cldp1 (CENPK1137D_3078, N1P9W4); transacylase Taz1p (CENPK1137D_1833, N1NWI7)

Metabolites
(2E)-Hexadecenoyl-CoA; 1-MLCL(0:0/10:0/14:1(9Z)/18:1(9Z)); 1-palmitoylglycerol 3-phosphate; 2-MLCL(10:0/14:1(9Z)/18:1(9Z)/0:0); CDP-DG(10:0/14:1(9Z)); CDP-DG(18:1(9Z)/22:0); CL(10:0/14:1(9Z)/18:1(9Z)/22:0); Coenzyme A; Cytidine monophosphate; Cytidine triphosphate; Glycerol 3-phosphate; Glycerone phosphate; Hydrogen Ion; NADP; NADPH; PA(10:0/14:1(9Z)); PG(16:0/16:0); PGP(16:0/16:0); Palmityl-CoA; Phosphate; Pyrophosphate; Water

Reactions and transport
1. Hydrogen Ion + Glycerone phosphate + NADPH => NADP + Glycerol 3-phosphate
2. (2E)-Hexadecenoyl-CoA + Glycerol 3-phosphate => Coenzyme A + 1-palmitoylglycerol 3-phosphate; enzyme: Glycerol-3-phosphate O-acyltransferase (GPT2, SCT1)
3. Palmityl-CoA + 1-palmitoylglycerol 3-phosphate => Coenzyme A + PA(10:0/14:1(9Z)); enzyme: oleoyl-CoA: lysophosphatidate acyltransferase (LOA1, ALE1, TGL4, SLC1, TGL5)
4. Transport: PA(10:0/14:1(9Z)) [Endoplasmic Reticulum] => PA(10:0/14:1(9Z)) [Mitochondrial Outer Membrane]; transporter: ERMES COMPLEX (MMM1, MDM12, MDM10, MDM34)
5. Transport: PA(10:0/14:1(9Z)) [Mitochondrial Outer Membrane] => PA(10:0/14:1(9Z)) [Inner Membrane]; transporter: Ups1/Mdm35p heterodimer (UPS1, MDM35)
6. Cytidine triphosphate + PA(10:0/14:1(9Z)) + Hydrogen Ion => CDP-DG(10:0/14:1(9Z)) + Pyrophosphate; enzyme: Phosphatidate cytidylyltransferase (CDS1, TAM41); EC 2.7.7.41
7. CDP-DG(10:0/14:1(9Z)) + Glycerol 3-phosphate => Cytidine monophosphate + PGP(16:0/16:0) + Hydrogen Ion; enzyme: CDP-diacylglycerol--glycerol-3-phosphate 3-phosphatidyltransferase (PGS1); EC 2.7.8.5
8. Water + PGP(16:0/16:0) => PG(16:0/16:0) + Phosphate; enzyme: Phosphatidylglycerophosphatase GEP4, mitochondrial (GEP4); EC 3.1.3.27
9. PG(16:0/16:0) + CDP-DG(18:1(9Z)/22:0) => Cytidine monophosphate + Hydrogen Ion + CL(10:0/14:1(9Z)/18:1(9Z)/22:0); enzyme: Cardiolipin synthase (CMP-forming) (CRD1); EC 2.7.8.41
10. CL(10:0/14:1(9Z)/18:1(9Z)/22:0) => CL(10:0/14:1(9Z)/18:1(9Z)/22:0) (the change is not specified)
11. CL(10:0/14:1(9Z)/18:1(9Z)/22:0) => 1-MLCL(0:0/10:0/14:1(9Z)/18:1(9Z)); enzyme: lipase Cldp1 (CENPK1137D_3078)
12. 1-MLCL(0:0/10:0/14:1(9Z)/18:1(9Z)) => 2-MLCL(10:0/14:1(9Z)/18:1(9Z)/0:0)
13. 2-MLCL(10:0/14:1(9Z)/18:1(9Z)/0:0) => 2-MLCL(10:0/14:1(9Z)/18:1(9Z)/0:0) (the change is not specified)
14. 2-MLCL(10:0/14:1(9Z)/18:1(9Z)/0:0) => CL(10:0/14:1(9Z)/18:1(9Z)/22:0); enzyme: transacylase Taz1p (CENPK1137D_1833)

References
PMID 8196651, PMID 7961476, PMID 15210723, PMID 7476212, PMID 8789261, PMID 9169874, PMID 11544256, PMID 8196765, PMID 24374639, PMID 7608137, PMID 1332308, PMID 8972579, PMID 8203164